# RNA polymerase - Stenotrophomonas sp. SBJS02
KEGG pathway stej03020
Organism: Stenotrophomonas sp. SBJS02 (Prokaryotes > Bacteria > other Gammaproteobacteria > Stenotrophomonas)
Derived from the reference map by orthology, which does not show that the pathway is active here.
Class: Genetic Information Processing > Transcription

Genes:
  rpoB (FQS62_004005): (GenBank) DNA-directed RNA polymerase subunit beta [K03043; EC 2.7.7.6]
  rpoC (FQS62_004010): (GenBank) DNA-directed RNA polymerase subunit beta' [K03046; EC 2.7.7.6]
  rpoA (FQS62_004160): (GenBank) DNA-directed RNA polymerase subunit alpha [K03040; EC 2.7.7.6]
  rpoZ (FQS62_018035): (GenBank) DNA-directed RNA polymerase subunit omega [K03060; EC 2.7.7.6]
